Fatty acid metabolism - Nitratiruptor sp. SB155-2
KEGG pathway nis01212
Organism: Nitratiruptor sp. SB155-2 (Prokaryotes > Bacteria > Campylobacterota > Nitratiruptor)
Projected from a reference pathway through KEGG orthologs, so not all of it need apply to this organism.
Class: Pathway map

Fatty acid biosynthesis, elongation (module M00083, complete in this genome)
1. Acetyl-[acyl-carrier protein] + Malonyl-[acyl-carrier protein] => Acetoacetyl-[acp]. Acetyl-[acyl-carrier protein] + Malonyl-[acyl-carrier protein] <=> Acetoacetyl-[acp] + CO2 + Acyl-carrier protein (R04355, EC 2.3.1.179). Catalysed by 3-oxoacyl-[acyl-carrier-protein] synthase II: fabF (NIS_0315).
2. Acetoacetyl-[acp] => (3R)-3-Hydroxybutanoyl-[acyl-carrier protein]. (3R)-3-Hydroxybutanoyl-[acyl-carrier protein] + NADP+ <=> Acetoacetyl-[acp] + NADPH + H+ (R04533, EC 1.1.1.100). Catalysed by 3-oxoacyl-[acyl-carrier protein] reductase: fabG (NIS_0313).
3. (3R)-3-Hydroxybutanoyl-[acyl-carrier protein] => But-2-enoyl-[acyl-carrier protein]. (3R)-3-Hydroxybutanoyl-[acyl-carrier protein] <=> But-2-enoyl-[acyl-carrier protein] + H2O (R04428, EC 4.2.1.59). Catalysed by 3-hydroxyacyl-[acyl-carrier-protein] dehydratase: fabZ (NIS_0540).
4. But-2-enoyl-[acyl-carrier protein] => Butyryl-[acp]. Butyryl-[acp] + NAD+ <=> But-2-enoyl-[acyl-carrier protein] + NADH + H+ (R04429, EC 1.3.1.9). Catalysed by enoyl-[acyl-carrier protein] reductase I: fabI (NIS_1489). Alternatively: Butyryl-[acp] + NADP+ <=> But-2-enoyl-[acyl-carrier protein] + NADPH + H+ (R04430, EC 1.3.1.10). Catalysed by enoyl-[acyl-carrier protein] reductase I: fabI.
5. Butyryl-[acp] + Malonyl-[acyl-carrier protein] => 3-Oxohexanoyl-[acp]. Butyryl-[acp] + Malonyl-[acyl-carrier protein] <=> 3-Oxohexanoyl-[acp] + CO2 + Acyl-carrier protein (R04952, EC 2.3.1.179). Catalysed by 3-oxoacyl-[acyl-carrier-protein] synthase II: fabF.
6. 3-Oxohexanoyl-[acp] => (3R)-3-Hydroxyhexanoyl-[acyl-carrier protein]. (3R)-3-Hydroxyhexanoyl-[acyl-carrier protein] + NADP+ <=> 3-Oxohexanoyl-[acp] + NADPH + H+ (R04953, EC 1.1.1.100). Catalysed by 3-oxoacyl-[acyl-carrier protein] reductase: fabG.
7. (3R)-3-Hydroxyhexanoyl-[acyl-carrier protein] => trans-Hex-2-enoyl-[acp]. (3R)-3-Hydroxyhexanoyl-[acyl-carrier protein] <=> trans-Hex-2-enoyl-[acp] + H2O (R04954, EC 4.2.1.59). Catalysed by 3-hydroxyacyl-[acyl-carrier-protein] dehydratase: fabZ.
8. trans-Hex-2-enoyl-[acp] => Hexanoyl-[acp]. Hexanoyl-[acp] + NAD+ <=> trans-Hex-2-enoyl-[acp] + NADH + H+ (R04955, EC 1.3.1.9). Catalysed by enoyl-[acyl-carrier protein] reductase I: fabI. Alternatively: Hexanoyl-[acp] + NADP+ <=> trans-Hex-2-enoyl-[acp] + NADPH + H+ (R04956, EC 1.3.1.10). Catalysed by enoyl-[acyl-carrier protein] reductase I: fabI.
9. Hexanoyl-[acp] + Malonyl-[acyl-carrier protein] => 3-Oxooctanoyl-[acp]. Hexanoyl-[acp] + Malonyl-[acyl-carrier protein] <=> 3-Oxooctanoyl-[acp] + CO2 + Acyl-carrier protein (R04957, EC 2.3.1.179). Catalysed by 3-oxoacyl-[acyl-carrier-protein] synthase II: fabF.
10. 3-Oxooctanoyl-[acp] => (3R)-3-Hydroxyoctanoyl-[acyl-carrier protein]. (3R)-3-Hydroxyoctanoyl-[acyl-carrier protein] + NADP+ <=> 3-Oxooctanoyl-[acp] + NADPH + H+ (R04536, EC 1.1.1.100). Catalysed by 3-oxoacyl-[acyl-carrier protein] reductase: fabG.
11. (3R)-3-Hydroxyoctanoyl-[acyl-carrier protein] => trans-Oct-2-enoyl-[acp]. (3R)-3-Hydroxyoctanoyl-[acyl-carrier protein] <=> trans-Oct-2-enoyl-[acp] + H2O (R04537, EC 4.2.1.59). Catalysed by 3-hydroxyacyl-[acyl-carrier-protein] dehydratase: fabZ.
12. trans-Oct-2-enoyl-[acp] => Octanoyl-[acp]. Octanoyl-[acp] + NAD+ <=> trans-Oct-2-enoyl-[acp] + NADH + H+ (R04958, EC 1.3.1.9). Catalysed by enoyl-[acyl-carrier protein] reductase I: fabI. Alternatively: Octanoyl-[acp] + NADP+ <=> trans-Oct-2-enoyl-[acp] + NADPH + H+ (R04959, EC 1.3.1.10). Catalysed by enoyl-[acyl-carrier protein] reductase I: fabI.
13. Octanoyl-[acp] + Malonyl-[acyl-carrier protein] => 3-Oxodecanoyl-[acp]. Octanoyl-[acp] + Malonyl-[acyl-carrier protein] <=> 3-Oxodecanoyl-[acp] + CO2 + Acyl-carrier protein (R04960, EC 2.3.1.179). Catalysed by 3-oxoacyl-[acyl-carrier-protein] synthase II: fabF.
14. 3-Oxodecanoyl-[acp] => (3R)-3-Hydroxydecanoyl-[acyl-carrier protein]. (3R)-3-Hydroxydecanoyl-[acyl-carrier protein] + NADP+ <=> 3-Oxodecanoyl-[acp] + NADPH (R04534, EC 1.1.1.100). Catalysed by 3-oxoacyl-[acyl-carrier protein] reductase: fabG.
15. (3R)-3-Hydroxydecanoyl-[acyl-carrier protein] => trans-Dec-2-enoyl-[acp]. (3R)-3-Hydroxydecanoyl-[acyl-carrier protein] <=> trans-Dec-2-enoyl-[acp] + H2O (R04535, EC 4.2.1.59). Catalysed by 3-hydroxyacyl-[acyl-carrier-protein] dehydratase: fabZ.
16. trans-Dec-2-enoyl-[acp] => Decanoyl-[acp]. Decanoyl-[acp] + NAD+ <=> trans-Dec-2-enoyl-[acp] + NADH + H+ (R04961, EC 1.3.1.9). Catalysed by enoyl-[acyl-carrier protein] reductase I: fabI. Alternatively: Decanoyl-[acp] + NADP+ <=> trans-Dec-2-enoyl-[acp] + NADPH + H+ (R04962, EC 1.3.1.10). Catalysed by enoyl-[acyl-carrier protein] reductase I: fabI.
17. Decanoyl-[acp] + Malonyl-[acyl-carrier protein] => 3-Oxododecanoyl-[acp]. Decanoyl-[acp] + Malonyl-[acyl-carrier protein] <=> 3-Oxododecanoyl-[acp] + CO2 + Acyl-carrier protein (R04963, EC 2.3.1.179). Catalysed by 3-oxoacyl-[acyl-carrier-protein] synthase II: fabF.
18. 3-Oxododecanoyl-[acp] => (3R)-3-Hydroxydodecanoyl-[acyl-carrier protein]. (3R)-3-Hydroxydodecanoyl-[acyl-carrier protein] + NADP+ <=> 3-Oxododecanoyl-[acp] + NADPH + H+ (R04964, EC 1.1.1.100). Catalysed by 3-oxoacyl-[acyl-carrier protein] reductase: fabG.
19. (3R)-3-Hydroxydodecanoyl-[acyl-carrier protein] => trans-Dodec-2-enoyl-[acp]. (3R)-3-Hydroxydodecanoyl-[acyl-carrier protein] <=> trans-Dodec-2-enoyl-[acp] + H2O (R04965, EC 4.2.1.59). Catalysed by 3-hydroxyacyl-[acyl-carrier-protein] dehydratase: fabZ.
20. trans-Dodec-2-enoyl-[acp] => Dodecanoyl-[acyl-carrier protein]. Dodecanoyl-[acyl-carrier protein] + NAD+ <=> trans-Dodec-2-enoyl-[acp] + NADH + H+ (R04724, EC 1.3.1.9). Catalysed by enoyl-[acyl-carrier protein] reductase I: fabI. Alternatively: Dodecanoyl-[acyl-carrier protein] + NADP+ <=> trans-Dodec-2-enoyl-[acp] + NADPH + H+ (R04725, EC 1.3.1.10). Catalysed by enoyl-[acyl-carrier protein] reductase I: fabI.
21. Dodecanoyl-[acyl-carrier protein] + Malonyl-[acyl-carrier protein] => 3-Oxotetradecanoyl-[acp]. Dodecanoyl-[acyl-carrier protein] + Malonyl-[acyl-carrier protein] <=> 3-Oxotetradecanoyl-[acp] + CO2 + Acyl-carrier protein (R04726, EC 2.3.1.179). Catalysed by 3-oxoacyl-[acyl-carrier-protein] synthase II: fabF.
22. 3-Oxotetradecanoyl-[acp] => (3R)-3-Hydroxytetradecanoyl-[acyl-carrier protein]. (3R)-3-Hydroxytetradecanoyl-[acyl-carrier protein] + NADP+ <=> 3-Oxotetradecanoyl-[acp] + NADPH + H+ (R04566, EC 1.1.1.100). Catalysed by 3-oxoacyl-[acyl-carrier protein] reductase: fabG.
23. (3R)-3-Hydroxytetradecanoyl-[acyl-carrier protein] => trans-Tetradec-2-enoyl-[acp]. (3R)-3-Hydroxytetradecanoyl-[acyl-carrier protein] <=> trans-Tetradec-2-enoyl-[acp] + H2O (R04568, EC 4.2.1.59). Catalysed by 3-hydroxyacyl-[acyl-carrier-protein] dehydratase: fabZ.
24. trans-Tetradec-2-enoyl-[acp] => Tetradecanoyl-[acp]. Tetradecanoyl-[acp] + NAD+ <=> trans-Tetradec-2-enoyl-[acp] + NADH + H+ (R04966, EC 1.3.1.9). Catalysed by enoyl-[acyl-carrier protein] reductase I: fabI. Alternatively: Tetradecanoyl-[acp] + NADP+ <=> trans-Tetradec-2-enoyl-[acp] + NADPH + H+ (R04967, EC 1.3.1.10). Catalysed by enoyl-[acyl-carrier protein] reductase I: fabI.
25. Tetradecanoyl-[acp] + Malonyl-[acyl-carrier protein] => 3-Oxohexadecanoyl-[acp]. Tetradecanoyl-[acp] + Malonyl-[acyl-carrier protein] <=> 3-Oxohexadecanoyl-[acp] + CO2 + Acyl-carrier protein (R04968, EC 2.3.1.179). Catalysed by 3-oxoacyl-[acyl-carrier-protein] synthase II: fabF.
26. 3-Oxohexadecanoyl-[acp] => (3R)-3-Hydroxypalmitoyl-[acyl-carrier protein]. (3R)-3-Hydroxypalmitoyl-[acyl-carrier protein] + NADP+ <=> 3-Oxohexadecanoyl-[acp] + NADPH + H+ (R04543, EC 1.1.1.100). Catalysed by 3-oxoacyl-[acyl-carrier protein] reductase: fabG.
27. (3R)-3-Hydroxypalmitoyl-[acyl-carrier protein] => trans-Hexadec-2-enoyl-[acp]. (3R)-3-Hydroxypalmitoyl-[acyl-carrier protein] <=> trans-Hexadec-2-enoyl-[acp] + H2O (R04544, EC 4.2.1.59). Catalysed by 3-hydroxyacyl-[acyl-carrier-protein] dehydratase: fabZ.
28. trans-Hexadec-2-enoyl-[acp] => Hexadecanoyl-[acp]. Hexadecanoyl-[acp] + NAD+ <=> trans-Hexadec-2-enoyl-[acp] + NADH + H+ (R04969, EC 1.3.1.9). Catalysed by enoyl-[acyl-carrier protein] reductase I: fabI. Alternatively: Hexadecanoyl-[acp] + NADP+ <=> trans-Hexadec-2-enoyl-[acp] + NADPH + H+ (R04970, EC 1.3.1.10). Catalysed by enoyl-[acyl-carrier protein] reductase I: fabI.

Fatty acid biosynthesis, initiation (module M00082, complete in this genome)
1. Acetyl-CoA => Malonyl-CoA. ATP + Acetyl-CoA + HCO3- <=> ADP + Orthophosphate + Malonyl-CoA (R00742, EC 6.4.1.2). Catalysed by acetyl-CoA carboxylase, biotin carboxylase subunit: accC (NIS_1644); acetyl-CoA carboxylase carboxyl transferase subunit alpha: accA (NIS_0316); acetyl-CoA carboxylase carboxyl transferase subunit beta: accD (NIS_1198); acetyl-CoA carboxylase biotin carboxyl carrier protein: accB (NIS_1645).
2. Malonyl-CoA => Malonyl-[acyl-carrier protein]. Malonyl-CoA + Acyl-carrier protein <=> CoA + Malonyl-[acyl-carrier protein] (R01626, EC 2.3.1.39). Catalysed by [acyl-carrier-protein] S-malonyltransferase: fabD (NIS_1211).
3. From the substrate of step 1: Acetyl-CoA => Acetyl-[acyl-carrier protein]. Reaction R01624. No gene is listed for this step.
4. Acetyl-[acyl-carrier protein] + Malonyl-[acyl-carrier protein] => Acetoacetyl-[acp]. Reaction R04355 (fabF), as in step 1 of module M00083.
- Alternative to steps 3-4: Acetyl-CoA + Malonyl-[acyl-carrier protein] => Acetoacetyl-[acp]. Acetyl-CoA + Malonyl-[acyl-carrier protein] <=> Acetoacetyl-[acp] + CoA + CO2 (R10707, EC 2.3.1.180). Catalysed by 3-oxoacyl-[acyl-carrier-protein] synthase III: fabH (NIS_0399).

Further reactions
- Hexadecanoic acid => Palmitoyl-CoA. ATP + Hexadecanoic acid + CoA <=> AMP + Palmitoyl-CoA + Diphosphate (R01280, EC 6.2.1.3). Catalysed by long-chain-fatty-acid---CoA ligase: NIS_0535.
- Hexadecanoyl-[acp] => 3-Oxostearoyl-[acp]. Hexadecanoyl-[acp] + Malonyl-[acyl-carrier protein] <=> 3-Oxostearoyl-[acp] + Acyl-carrier protein + CO2 (R07762, EC 2.3.1.179). Catalysed by 3-oxoacyl-[acyl-carrier-protein] synthase II: fabF.
- 3-Oxostearoyl-[acp] => (3R)-3-Hydroxyoctadecanoyl-[acyl-carrier protein]. 3-Oxostearoyl-[acp] + NADPH + H+ <=> (3R)-3-Hydroxyoctadecanoyl-[acyl-carrier protein] + NADP+ (R07763, EC 1.1.1.100). Catalysed by 3-oxoacyl-[acyl-carrier protein] reductase: fabG.
- (3R)-3-Hydroxyoctadecanoyl-[acyl-carrier protein] => (2E)-Octadecenoyl-[acp]. (3R)-3-Hydroxyoctadecanoyl-[acyl-carrier protein] <=> (2E)-Octadecenoyl-[acp] + H2O (R07764, EC 2.3.1.-, 4.2.1.-). Catalysed by 3-hydroxyacyl-[acyl-carrier-protein] dehydratase: fabZ.
- (2E)-Octadecenoyl-[acp] => Octadecanoyl-[acyl-carrier protein]. (2E)-Octadecenoyl-[acp] + NADH + H+ <=> Octadecanoyl-[acyl-carrier protein] + NAD+ (R07765, EC 1.3.1.9). Catalysed by enoyl-[acyl-carrier protein] reductase I: fabI.

Modules complete in this genome
- beta-Oxidation, acyl-CoA synthesis (M00086)
- Fatty acid biosynthesis, initiation (M00082)
- Fatty acid biosynthesis, elongation (M00083)
